Organism: Bos taurus
Category: Metabolite Pathway / Metabolic
Propagated by homology from SMP0017914

## Description
A triglyceride (TG, triacylglycerol, TAG, or triacylglyceride) is an ester derived from glycerol and three fatty acids. Triglycerides are the main constituents of body fat in humans and other animals, as well as vegetable fat. They are also present in the blood to enable the bidirectional transference of adipose fat and blood glucose from the liver, and are a major component of human skin oils. (Wikipedia) De novo biosynthesis of triglycerides is also known as the phosphatidic acid pathway, and it is mainly associated with the liver and adipose tissue. All membrane-localized enzymes are coloured dark green in the image. First, dihydroxyacetone phosphate (or glycerone phosphate) from glycolysis is used by the cytosolic enzyme glycerol-3-phosphate dehydrogenase [NAD(+)] to synthesize sn-glycerol 3-phosphate. Second, the mitochondrial outer membrane enzyme glycerol-3-phosphate acyltransferase esterifies an acyl-group to the sn-1 position of sn-glycerol 3-phosphate to form 1-acyl-sn-glycerol 3-phosphate (lysophosphatidic acid or LPA). The next three steps are localized to the endoplasmic reticulum membrane. The enzyme 1-acyl-sn-glycerol-3-phosphate acyltransferase converts LPA into phosphatidic acid (1,2-diacyl-sn-glycerol 3-phosphate) by esterifying an acyl-group to the sn-2 position of the glycerol backbone. Next, magnesium-dependent phosphatidate phosphatase catalyzes the conversion of phosphatidic acid into diacylglycerol. Last, the enzyme diacylglycerol O-acyltransferase synthesizes triacylglycerol from diacylglycerol and a fatty acyl-CoA.

## Reactions among these elements
1. Dihydroxyacetone phosphate + NADH => Glycerol 3-phosphate + NAD; catalysed by Glycerol-3-phosphate dehydrogenase [NAD(+)], cytoplasmic (GPD1)
2. LysoPA(16:0/0:0) + Erucoyl-CoA => Coenzyme A + PA(16:0/22:1(13Z)); catalysed by 1-Acyl-sn-glycerol-3-phosphate acyltransferase (AGPAT1)
3. PA(16:0/22:1(13Z)) + Water => DG(16:0/22:1(13Z)/0:0) + Phosphate; catalysed by Phosphatidate phosphatase
4. DG(16:0/22:1(13Z)/0:0) + γ-Linolenoyl-CoA => TG(16:0/22:1(13Z)/18:3(6Z,9Z,12Z)) + Coenzyme A; catalysed by Diacylglycerol O-acyltransferase

## Proteins
Glycerol-3-phosphate dehydrogenase [NAD(+)], cytoplasmic (GPD1, Q5EA88)

## Metabolites
Coenzyme A; DG(16:0/22:1(13Z)/0:0); Dihydroxyacetone phosphate; Erucoyl-CoA; Glycerol 3-phosphate; Hydrogen Ion; LysoPA(16:0/0:0); NAD; NADH; PA(16:0/22:1(13Z)); Phosphate; TG(16:0/22:1(13Z)/18:3(6Z,9Z,12Z)); Water; γ-Linolenoyl-CoA

## References
PMID 16305752, PMID 16276094, PMID 11860120, PMID 19393038, PMID 11827942, PMID 12077321

Pathway: De Novo Triacylglycerol Biosynthesis TG(16:0/22:1(13Z)/18:3(6Z,9Z,12Z)) (SMP0151959)